2-oxoisovalerate decarboxylation to isobutanoyl-CoA in an organism or community that the file does not name
Subsystem of azospira_genomic (mishakula-group/community_sampling), a genome-scale metabolic model of an organism or community that the file does not name. It holds 7 reactions and 8 genes.
The model file names no subsystems; reactions are grouped by the subsystem or pathway that their identifiers have in BiGG, VMH, KEGG or MetaCyc, so a group may be only a fragment of its pathway.

1. pyruvate:NAD+ 2-oxidoreductase (CoA-acetylating) (oryzae_PDH_oryzae_c), EC 1.2.4.1
   Pyruvate0 [oryzae_c] + NAD0 [oryzae_c] + CoA0 [oryzae_c] + 0.01 oryzae_PDH_oryzae_c upper bound [fraction_reaction] -> CO20 [oryzae_c] + NADH0 [oryzae_c] + Acetyl-CoA0 [oryzae_c]
   Genes: oryzae_NC_016616_1_1650219_1648819 or oryzae_NC_016616_1_1651878_1650577 or oryzae_NC_016616_1_1654901_1652271 or oryzae_NC_016616_1_2359377_2360798

2. Dihydrolipoamide:NAD+ oxidoreductase (oryzae_GCC2cm_oryzae_c), EC 1.8.1.4, 1.6.4.3
   NAD0 [oryzae_c] + Dihydrolipoamide0 [oryzae_c] + 0.01 oryzae_GCC2cm_oryzae_c upper bound [fraction_reaction] <-> H+0 [oryzae_c] + NADH0 [oryzae_c] + Lipoamide0 [oryzae_c] + 0.01 oryzae_GCC2cm_oryzae_c lower bound [fraction_reaction]
   Genes: oryzae_NC_016616_1_1650219_1648819 or oryzae_NC_016616_1_2359377_2360798

3. 2-oxoadipate dehydrogenase complex (oryzae__2OXOADOXm_oryzae_c), EC 1.2.4.2
   H+0 [oryzae_c] + NAD0 [oryzae_c] + CoA0 [oryzae_c] + 2-Oxoadipate0 [oryzae_c] + 0.01 oryzae__2OXOADOXm_oryzae_c upper bound [fraction_reaction] -> CO20 [oryzae_c] + NADH0 [oryzae_c] + Glutaryl-CoA0 [oryzae_c]
   Genes: oryzae_NC_016616_1_2355247_2358033 or oryzae_NC_016616_1_1650219_1648819 or oryzae_NC_016616_1_2358076_2359281 or oryzae_NC_016616_1_2359377_2360798

4. dihydrolipoylprotein:NAD+ oxidoreductase (oryzae_GCCc), EC 1.8.1.4, 1.6.4.3
   NAD0 [oryzae_c] + Dihydrolipolprotein0 [oryzae_c] + 0.01 oryzae_GCCc upper bound [fraction_reaction] <-> H+0 [oryzae_c] + NADH0 [oryzae_c] + Lipoylprotein0 [oryzae_c] + 0.01 oryzae_GCCc lower bound [fraction_reaction]
   Genes: oryzae_NC_016616_1_1650219_1648819 or oryzae_NC_016616_1_2359377_2360798

5. enzyme N6-(dihydrolipoyl)lysine:NAD+ oxidoreductase (oryzae_rxn15694_oryzae_c0_oryzae_c), EC 1.8.1.4, 1.6.4.3
   NAD0 [oryzae_c] + Enzyme N6-(dihydrolipoyl)lysine0 [oryzae_c] + 0.01 oryzae_rxn15694_oryzae_c0_oryzae_c upper bound [fraction_reaction] <-> H+0 [oryzae_c] + NADH0 [oryzae_c] + Enzyme N6-(lipoyl)lysine0 [oryzae_c] + 0.01 oryzae_rxn15694_oryzae_c0_oryzae_c lower bound [fraction_reaction]
   Genes: oryzae_NC_016616_1_1650219_1648819 or oryzae_NC_016616_1_2359377_2360798

6. glycine synthase (oryzae_GLYCL_oryzae_c), EC 1.4.4.2
   NAD0 [oryzae_c] + Glycine0 [oryzae_c] + Tetrahydrofolate0 [oryzae_c] + 0.01 oryzae_GLYCL_oryzae_c upper bound [fraction_reaction] -> CO20 [oryzae_c] + NH30 [oryzae_c] + NADH0 [oryzae_c] + 5-10-Methylenetetrahydrofolate0 [oryzae_c]
   Genes: oryzae_NC_016616_1_2891135_2894008 or oryzae_NC_016616_1_1650219_1648819 or oryzae_NC_016616_1_2359377_2360798 or oryzae_NC_016616_1_2889524_2890609

7. 2-Oxoglutarate dehydrogenase complex (oryzae_AKGDH_oryzae_c), EC 1.2.4.2
   NAD0 [oryzae_c] + 2-Oxoglutarate0 [oryzae_c] + CoA0 [oryzae_c] + 0.01 oryzae_AKGDH_oryzae_c upper bound [fraction_reaction] -> CO20 [oryzae_c] + NADH0 [oryzae_c] + Succinyl-CoA0 [oryzae_c]
   Genes: oryzae_NC_016616_1_2355247_2358033 or oryzae_NC_016616_1_1650219_1648819 or oryzae_NC_016616_1_2358076_2359281 or oryzae_NC_016616_1_2359377_2360798